KBase model GCF_000266905.1: Phenylalanine, tyrosine and tryptophan biosynthesis
Organism: Mycolicibacterium chubuense NBB4
19 reactions and 17 genes.
The model file names no subsystems; reactions are grouped by the subsystem or pathway that their identifiers have in BiGG, VMH, KEGG or MetaCyc, so a group may be only a fragment of its pathway.

1. L-arogenate:NADP+ oxidoreductase (rxn00526_c0), EC 1.3.1.78, 1.3.1.79
   NADP + Pretyrosine -> NADPH + CO2 + L-Tyrosine  (cytosol)
   Genes: MYCCH_RS24180

2. ATP:shikimate 3-phosphotransferase (rxn01739_c0), EC 2.7.1.71
   ATP + Shikimate <-> ADP + H+ + 3-phosphoshikimate  (cytosol)
   Genes: MYCCH_RS11665

3. Phosphoenolpyruvate:3-phosphoshikimate 5-O-(1-carboxyvinyl)-transferase (rxn02476_c0), EC 2.5.1.19
   Phosphoenolpyruvate + 3-phosphoshikimate <-> Phosphate + 5-O--1-Carboxyvinyl-3-phosphoshikimate  (cytosol)
   Genes: MYCCH_RS06755

4. 5-O-(1-Carboxyvinyl)-3-phosphoshikimate phosphate-lyase (chorismate-forming) (rxn01255_c0), EC 4.2.3.5
   5-O--1-Carboxyvinyl-3-phosphoshikimate -> Phosphate + Chorismate  (cytosol)
   Genes: MYCCH_RS11660

5. Chorismate pyruvate-lyase (amino-accepting) (rxn00727_c0), EC 4.1.3.27
   L-Glutamine + Chorismate -> Pyruvate + L-Glutamate + H+ + Anthranilate  (cytosol)
   Genes: MYCCH_RS12420 and MYCCH_RS00085

6. N-(5-Phospho-D-ribosyl)anthranilate:pyrophosphate phosphoribosyl-transferase (rxn00791_c0), EC 2.4.2.18
   Anthranilate + PRPP -> PPi + H+ + N-5-phosphoribosyl-anthranilate  (cytosol)

7. N-(5-Phospho-beta-D-ribosyl)anthranilate ketol-isomerase (rxn02508_c0), EC 5.3.1.24
   N-5-phosphoribosyl-anthranilate -> 1-(2-carboxyphenylamino)-1-deoxyribulose 5-phosphate  (cytosol)

8. 1-(2-Carboxyphenylamino)-1-deoxy-D-ribulose-5-phosphate carboxy-lyase(cyclizing) (rxn02507_c0), EC 4.1.1.48
   H+ + 1-(2-carboxyphenylamino)-1-deoxyribulose 5-phosphate -> H2O + CO2 + Indoleglycerol phosphate  (cytosol)
   Genes: MYCCH_RS12430

9. (1S,2R)-1-C-(indol-3-yl)glycerol 3-phosphate D-glyceraldehyde-3-phosphate-lyase (rxn01682_c0), EC 4.1.2.8, 4.2.1.20
   Indoleglycerol phosphate <-> Glyceraldehyde3-phosphate + indol  (cytosol)
   Genes: MYCCH_RS12435 and MYCCH_RS12440

10. L-serine hydro-lyase (adding indole; L-tryptophan-forming) (rxn00474_c0), EC 4.2.1.122, 4.2.1.20
   L-Serine + indol -> H2O + L-Tryptophan  (cytosol)
   Genes: MYCCH_RS12435 and MYCCH_RS12440

11. Chorismate pyruvatemutase (rxn01256_c0), EC 5.4.99.5
   Chorismate -> Prephenate  (cytosol)
   Genes: MYCCH_RS21780

12. prephenate hydro-lyase (decarboxylating; phenylpyruvate-forming) (rxn01000_c0), EC 4.2.1.51, 4.2.1.91
   H+ + Prephenate -> H2O + CO2 + Phenylpyruvate  (cytosol)
   Genes: MYCCH_RS24575

13. L-arogenate:2-oxoglutarate aminotransferase (rxn01270_c0), EC 2.6.1.57, 2.6.1.78
   Oxaloacetate + Pretyrosine <-> L-Aspartate + Prephenate  (cytosol)
   Genes: MYCCH_RS24310

14. chorismate pyruvate-lyase (amino-accepting; anthranilate-forming) (rxn00726_c0), EC 4.1.3.27
   NH3 + Chorismate -> H2O + Pyruvate + H+ + Anthranilate  (cytosol)
   Genes: MYCCH_RS12420 and MYCCH_RS00085

15. Shikimate:NADP+ 3-oxidoreductase (rxn01740_c0), EC 1.1.1.25, 1.1.1.282
   NADP + Shikimate <-> NADPH + H+ + 3-Dehydroshikimate  (cytosol)
   Genes: MYCCH_RS11650 or MYCCH_RS20635

16. Phosphoenolpyruvate:D-erythrose-4-phosphate C-(1-carboxyvinyl)transferase (phosphate hydrolysing, 2-carboxy-2-oxoethyl-forming) (rxn01332_c0), EC 2.5.1.54, 4.1.2.15
   H2O + Phosphoenolpyruvate + D-Erythrose4-phosphate -> Phosphate + DAHP  (cytosol)
   Genes: MYCCH_RS15565

17. 2-Dehydro-3-deoxy-D-arabino-heptonate 7-phosphate phosphate-lyase (cyclyzing) (rxn02212_c0), EC 4.2.3.4
   DAHP -> Phosphate + 5-Dehydroquinate  (cytosol)
   Genes: MYCCH_RS11670

18. 3-Dehydroquinate hydro-lyase (rxn02213_c0), EC 4.2.1.10
   5-Dehydroquinate -> H2O + 3-Dehydroshikimate  (cytosol)
   Genes: MYCCH_RS06825

19. L-arogenate:NAD+ oxidoreductase (rxn00525_c0), EC 1.3.1.43, 1.3.1.79
   NAD + Pretyrosine -> NADH + CO2 + L-Tyrosine  (cytosol)
   Genes: MYCCH_RS24180